Metabolic pathways - Kurthia sp. 11kri321 (part 2 of 6)
KEGG pathway kur01100
Organism: Kurthia sp. 11kri321 (Prokaryotes > Bacteria > Bacilli > Kurthia)
Projected from a reference pathway through KEGG orthologs, so not all of it need apply to this organism.

Riboflavin biosynthesis, plants and bacteria, GTP => riboflavin/FMN/FAD (module M00125, complete in this genome):
7. 6,7-Dimethyl-8-(D-ribityl)lumazine <=> Riboflavin. 2 6,7-Dimethyl-8-(D-ribityl)lumazine <=> Riboflavin + 5-Amino-6-(1-D-ribitylamino)uracil (R00066, EC 2.5.1.9). Catalysed by riboflavin synthase: ribE (ASO14_1372).
8. Riboflavin <=> FMN. ATP + Riboflavin <=> ADP + FMN (R00549, EC 2.7.1.26). Catalysed by riboflavin kinase / FMN adenylyltransferase: ribF (ASO14_2101).
9. FMN <=> FAD. ATP + FMN <=> Diphosphate + FAD (R00161, EC 2.7.7.2). Catalysed by riboflavin kinase / FMN adenylyltransferase: ribF.

Gluconeogenesis, oxaloacetate => fructose-6P (module M00003, complete in this genome):
1. Oxaloacetate <=> Phosphoenolpyruvate. ATP + Oxaloacetate <=> ADP + Phosphoenolpyruvate + CO2 (R00341, EC 4.1.1.49). Catalysed by phosphoenolpyruvate carboxykinase (ATP): pckA (ASO14_791).
2. Phosphoenolpyruvate <=> 2-Phospho-D-glycerate. 2-Phospho-D-glycerate <=> Phosphoenolpyruvate + H2O (R00658, EC 4.2.1.11). Catalysed by enolase 1/2/3: eno (ASO14_613).
3. 2-Phospho-D-glycerate <=> 3-Phospho-D-glycerate (R01518, EC 5.4.2.11, 5.4.2.12). Catalysed by 2,3-bisphosphoglycerate-dependent phosphoglycerate mutase: ASO14_185, ASO14_950; 2,3-bisphosphoglycerate-independent phosphoglycerate mutase: gpmI (ASO14_612).
4. 3-Phospho-D-glycerate <=> 3-Phospho-D-glyceroyl phosphate. ATP + 3-Phospho-D-glycerate <=> ADP + 3-Phospho-D-glyceroyl phosphate (R01512, EC 2.7.2.3). Catalysed by phosphoglycerate kinase: ASO14_610.
5. 3-Phospho-D-glyceroyl phosphate <=> D-Glyceraldehyde 3-phosphate. D-Glyceraldehyde 3-phosphate + Orthophosphate + NAD+ <=> 3-Phospho-D-glyceroyl phosphate + NADH + H+ (R01061, EC 1.2.1.12, 1.2.1.59). Catalysed by glyceraldehyde 3-phosphate dehydrogenase (phosphorylating): gap (ASO14_609); glyceraldehyde-3-phosphate dehydrogenase (NAD(P)+) (phosphorylating): gap (ASO14_898). Alternatively: D-Glyceraldehyde 3-phosphate + Orthophosphate + NADP+ <=> 3-Phospho-D-glyceroyl phosphate + NADPH + H+ (R01063, EC 1.2.1.59). Catalysed by glyceraldehyde-3-phosphate dehydrogenase (NAD(P)+) (phosphorylating): gap.
6. D-Glyceraldehyde 3-phosphate <=> Glycerone phosphate (R01015, EC 5.3.1.1). Catalysed by triosephosphate isomerase (TIM): tpiA (ASO14_611).
7. Glycerone phosphate + D-Glyceraldehyde 3-phosphate <=> D-Fructose 1,6-bisphosphate. D-Fructose 1,6-bisphosphate <=> Glycerone phosphate + D-Glyceraldehyde 3-phosphate (R01068, EC 4.1.2.13). Catalysed by fructose-bisphosphate aldolase, class II: fba (ASO14_2549).
8. D-Fructose 1,6-bisphosphate <=> D-Fructose 6-phosphate. D-Fructose 1,6-bisphosphate + H2O <=> D-Fructose 6-phosphate + Orthophosphate (R00762, EC 3.1.3.11). Catalysed by fructose-1,6-bisphosphatase II: glpX (ASO14_2546).

Heme biosynthesis, bacteria, glutamyl-tRNA => coproporphyrin III => heme (module M00926, complete in this genome):
1. L-Glutamyl-tRNA(Glu) <=> (S)-4-Amino-5-oxopentanoate. L-Glutamyl-tRNA(Glu) + NADPH + H+ <=> (S)-4-Amino-5-oxopentanoate + tRNA(Glu) + NADP+ (R04109, EC 1.2.1.70). Catalysed by glutamyl-tRNA reductase: hemA (ASO14_988).
2. (S)-4-Amino-5-oxopentanoate <=> 5-Aminolevulinate. 5-Aminolevulinate <=> (S)-4-Amino-5-oxopentanoate (R02272, EC 5.4.3.8). Catalysed by glutamate-1-semialdehyde 2,1-aminomutase: hemL (ASO14_993).
3. 5-Aminolevulinate <=> Porphobilinogen. 2 5-Aminolevulinate <=> Porphobilinogen + 2 H2O (R00036, EC 4.2.1.24). Catalysed by porphobilinogen synthase: ASO14_992.
4. Porphobilinogen <=> Hydroxymethylbilane. 4 Porphobilinogen + H2O <=> Hydroxymethylbilane + 4 Ammonia (R00084, EC 2.5.1.61). Catalysed by hydroxymethylbilane synthase: hemC (ASO14_990).
5. Hydroxymethylbilane <=> Uroporphyrinogen III. Hydroxymethylbilane <=> Uroporphyrinogen III + H2O (R03165, EC 4.2.1.75). Catalysed by uroporphyrinogen-III synthase: ASO14_991.
6. Uroporphyrinogen III <=> Coproporphyrinogen III. Uroporphyrinogen III <=> Coproporphyrinogen III + 4 CO2 (R03197, EC 4.1.1.37). Catalysed by uroporphyrinogen decarboxylase: hemE (ASO14_560).
7. Coproporphyrinogen III <=> Coproporphyrin III. Coproporphyrinogen III + 3 Oxygen <=> Coproporphyrin III + 3 Hydrogen peroxide (R04178, EC 1.3.3.15). Catalysed by protoporphyrinogen/coproporphyrinogen III oxidase: hemG (ASO14_345), hemG (ASO14_562).
8. Coproporphyrin III <=> Fe-coproporphyrin III. Fe-coproporphyrin III + 2 H+ <=> Coproporphyrin III + Fe2+ (R11329, EC 4.99.1.9). Catalysed by protoporphyrin/coproporphyrin ferrochelatase: hemH (ASO14_561).
9. Fe-coproporphyrin III <=> Heme. Fe-coproporphyrin III + 2 Hydrogen peroxide <=> Heme + 2 CO2 + 4 H2O (R11522, EC 1.3.98.5). Catalysed by hydrogen peroxide-dependent heme synthase: ASO14_2586.

Deoxyribonucleotide biosynthesis, ADP/GDP/CDP/UDP => dATP/dGTP/dCTP/dUTP (module M00053, complete in this genome):
1. ADP <=> dADP. dADP + Thioredoxin disulfide + H2O <=> Thioredoxin + ADP (R02017, EC 1.17.4.1). Catalysed by ribonucleoside-diphosphate reductase alpha chain: ASO14_2666; ribonucleoside-diphosphate reductase beta chain: nrdB (ASO14_2665).
2. dADP <=> dATP. ATP + dADP <=> ADP + dATP (R01137, EC 2.7.4.6). Catalysed by nucleoside-diphosphate kinase: ndk (ASO14_1982).
3. New starting compound: GDP <=> dGDP. dGDP + Thioredoxin disulfide + H2O <=> GDP + Thioredoxin (R02019, EC 1.17.4.1). Catalysed by ribonucleoside-diphosphate reductase alpha chain: ASO14_2666; ribonucleoside-diphosphate reductase beta chain: nrdB.
4. dGDP <=> dGTP. ATP + dGDP <=> ADP + dGTP (R01857, EC 2.7.4.6). Catalysed by nucleoside-diphosphate kinase: ndk.
5. New starting compound: CDP <=> dCDP. dCDP + Thioredoxin disulfide + H2O <=> Thioredoxin + CDP (R02024, EC 1.17.4.1). Catalysed by ribonucleoside-diphosphate reductase alpha chain: ASO14_2666; ribonucleoside-diphosphate reductase beta chain: nrdB.
6. dCDP <=> dCTP. ATP + dCDP <=> ADP + dCTP (R02326, EC 2.7.4.6). Catalysed by nucleoside-diphosphate kinase: ndk.
7. New starting compound: UDP <=> dUDP. dUDP + Thioredoxin disulfide + H2O <=> Thioredoxin + UDP (R02018, EC 1.17.4.1). Catalysed by ribonucleoside-diphosphate reductase alpha chain: ASO14_2666; ribonucleoside-diphosphate reductase beta chain: nrdB.
8. dUDP <=> dUTP. ATP + dUDP <=> ADP + dUTP (R02331, EC 2.7.4.6). Catalysed by nucleoside-diphosphate kinase: ndk.

Siroheme biosynthesis, glutamyl-tRNA => siroheme (module M00846, complete in this genome):
1. L-Glutamyl-tRNA(Glu) <=> (S)-4-Amino-5-oxopentanoate. Reaction R04109 (hemA), as in step 1 of module M00926.
2. (S)-4-Amino-5-oxopentanoate <=> 5-Aminolevulinate. Reaction R02272 (hemL), as in step 2 of module M00926.
3. 5-Aminolevulinate <=> Porphobilinogen. Reaction R00036 (ASO14_992), as in step 3 of module M00926.
4. Porphobilinogen <=> Hydroxymethylbilane. Reaction R00084 (hemC), as in step 4 of module M00926.
5. Hydroxymethylbilane <=> Uroporphyrinogen III. Reaction R03165 (ASO14_991), as in step 5 of module M00926.
6. Uroporphyrinogen III <=> Precorrin 2. 2 S-Adenosyl-L-methionine + Uroporphyrinogen III <=> 2 S-Adenosyl-L-homocysteine + Precorrin 2 (R03194, EC 2.1.1.107). Catalysed by uroporphyrin-III C-methyltransferase: cobA (ASO14_1315), cobA (ASO14_1778).
7. Precorrin 2 <=> Sirohydrochlorin. Precorrin 2 + NAD+ <=> Sirohydrochlorin + NADH + H+ (R03947, EC 1.3.1.76). Catalysed by precorrin-2 dehydrogenase: ASO14_987.
8. Sirohydrochlorin <=> Siroheme. Siroheme + 2 H+ <=> Fe2+ + Sirohydrochlorin (R02864, EC 4.99.1.4). Catalysed by sirohydrochlorin ferrochelatase: ASO14_1316.

Shikimate pathway, phosphoenolpyruvate + erythrose-4P => chorismate (module M00022, complete in this genome):
1. Phosphoenolpyruvate + D-Erythrose 4-phosphate <=> 2-Dehydro-3-deoxy-D-arabino-heptonate 7-phosphate. Phosphoenolpyruvate + D-Erythrose 4-phosphate + H2O <=> 2-Dehydro-3-deoxy-D-arabino-heptonate 7-phosphate + Orthophosphate (R01826, EC 2.5.1.54). Catalysed by 3-deoxy-7-phosphoheptulonate synthase / chorismate mutase: aroA (ASO14_848).
2. 2-Dehydro-3-deoxy-D-arabino-heptonate 7-phosphate <=> 3-Dehydroquinate. 2-Dehydro-3-deoxy-D-arabino-heptonate 7-phosphate <=> 3-Dehydroquinate + Orthophosphate (R03083, EC 4.2.3.4). Catalysed by 3-dehydroquinate synthase: aroB (ASO14_1979).
3. 3-Dehydroquinate <=> 3-Dehydroshikimate. 3-Dehydroquinate <=> 3-Dehydroshikimate + H2O (R03084, EC 4.2.1.10). Catalysed by 3-dehydroquinate dehydratase II: aroQ (ASO14_1263).
4. 3-Dehydroshikimate <=> Shikimate. Shikimate + NADP+ <=> 3-Dehydroshikimate + NADPH + H+ (R02413, EC 1.1.1.25). Catalysed by shikimate dehydrogenase: aroE (ASO14_1090).
5. Shikimate <=> Shikimate 3-phosphate. ATP + Shikimate <=> ADP + Shikimate 3-phosphate (R02412, EC 2.7.1.71). Catalysed by shikimate kinase: aroK (ASO14_1249).
6. Shikimate 3-phosphate <=> 5-O-(1-Carboxyvinyl)-3-phosphoshikimate. Phosphoenolpyruvate + Shikimate 3-phosphate <=> Orthophosphate + 5-O-(1-Carboxyvinyl)-3-phosphoshikimate (R03460, EC 2.5.1.19). Catalysed by 3-phosphoshikimate 1-carboxyvinyltransferase: aroA (ASO14_1975).
7. 5-O-(1-Carboxyvinyl)-3-phosphoshikimate <=> Chorismate. 5-O-(1-Carboxyvinyl)-3-phosphoshikimate <=> Chorismate + Orthophosphate (R01714, EC 4.2.3.5). Catalysed by chorismate synthase: aroC (ASO14_1980).

UDP-MurNAc biosynthesis, Fru-6P => UDP-MurNAc (module M00995, complete in this genome):
1. D-Fructose 6-phosphate <=> D-Glucosamine 6-phosphate. L-Glutamine + D-Fructose 6-phosphate <=> L-Glutamate + D-Glucosamine 6-phosphate (R00768, EC 2.6.1.16). Catalysed by glutamine---fructose-6-phosphate transaminase (isomerizing): glmS (ASO14_90).
2. D-Glucosamine 6-phosphate <=> alpha-D-Glucosamine 1-phosphate. alpha-D-Glucosamine 1-phosphate <=> D-Glucosamine 6-phosphate (R02060, EC 5.4.2.10). Catalysed by phosphoglucosamine mutase: glmM (ASO14_89).
3. alpha-D-Glucosamine 1-phosphate <=> N-Acetyl-alpha-D-glucosamine 1-phosphate. Acetyl-CoA + alpha-D-Glucosamine 1-phosphate <=> CoA + N-Acetyl-alpha-D-glucosamine 1-phosphate (R05332, EC 2.3.1.157). Catalysed by bifunctional UDP-N-acetylglucosamine pyrophosphorylase / glucosamine-1-phosphate N-acetyltransferase: glmU (ASO14_2841).
4. N-Acetyl-alpha-D-glucosamine 1-phosphate <=> UDP-N-acetyl-alpha-D-glucosamine. UTP + N-Acetyl-alpha-D-glucosamine 1-phosphate <=> Diphosphate + UDP-N-acetyl-alpha-D-glucosamine (R00416, EC 2.7.7.23). Catalysed by bifunctional UDP-N-acetylglucosamine pyrophosphorylase / glucosamine-1-phosphate N-acetyltransferase: glmU.
5. UDP-N-acetyl-alpha-D-glucosamine <=> UDP-N-acetyl-3-(1-carboxyvinyl)-D-glucosamine. Phosphoenolpyruvate + UDP-N-acetyl-alpha-D-glucosamine <=> UDP-N-acetyl-3-(1-carboxyvinyl)-D-glucosamine + Orthophosphate (R00660, EC 2.5.1.7). Catalysed by UDP-N-acetylglucosamine 1-carboxyvinyltransferase: murA (ASO14_2519), murA (ASO14_2547).
6. UDP-N-acetyl-3-(1-carboxyvinyl)-D-glucosamine <=> UDP-N-acetylmuramate. UDP-N-acetylmuramate + NAD+ <=> UDP-N-acetyl-3-(1-carboxyvinyl)-D-glucosamine + NADH + H+ (R03191, EC 1.3.1.98). Catalysed by UDP-N-acetylmuramate dehydrogenase: murB (ASO14_267). Alternatively: UDP-N-acetylmuramate + NADP+ <=> UDP-N-acetyl-3-(1-carboxyvinyl)-D-glucosamine + NADPH + H+ (R03192, EC 1.3.1.98). Catalysed by UDP-N-acetylmuramate dehydrogenase: murB.

Tryptophan biosynthesis, chorismate => tryptophan (module M00023, complete in this genome):
1. Chorismate <=> Anthranilate. Chorismate + Ammonia <=> Anthranilate + Pyruvate + H2O (R00985, EC 4.1.3.27). Catalysed by anthranilate synthase component I: trpE (ASO14_1475); anthranilate synthase component II: ASO14_1476. Alternatively: Chorismate + L-Glutamine <=> Anthranilate + Pyruvate + L-Glutamate (R00986, EC 4.1.3.27). Catalysed by anthranilate synthase component I: trpE; anthranilate synthase component II: ASO14_1476.
2. Anthranilate <=> N-(5-Phospho-D-ribosyl)anthranilate. N-(5-Phospho-D-ribosyl)anthranilate + Diphosphate <=> Anthranilate + 5-Phospho-alpha-D-ribose 1-diphosphate (R01073, EC 2.4.2.18). Catalysed by anthranilate phosphoribosyltransferase: trpD (ASO14_1449).
3. N-(5-Phospho-D-ribosyl)anthranilate <=> 1-(2-Carboxyphenylamino)-1-deoxy-D-ribulose 5-phosphate (R03509, EC 5.3.1.24). Catalysed by phosphoribosylanthranilate isomerase: ASO14_1451.
4. 1-(2-Carboxyphenylamino)-1-deoxy-D-ribulose 5-phosphate <=> Indoleglycerol phosphate. 1-(2-Carboxyphenylamino)-1-deoxy-D-ribulose 5-phosphate <=> Indoleglycerol phosphate + CO2 + H2O (R03508, EC 4.1.1.48). Catalysed by indole-3-glycerol phosphate synthase: ASO14_1450.
5. Indoleglycerol phosphate <=> L-Tryptophan. L-Serine + Indoleglycerol phosphate <=> L-Tryptophan + D-Glyceraldehyde 3-phosphate + H2O (R02722, EC 4.2.1.20). Catalysed by tryptophan synthase alpha chain: trpA (ASO14_1453); tryptophan synthase beta chain: trpB (ASO14_1452).

Glyoxylate cycle (module M00012, complete in this genome):
1. Acetyl-CoA + Oxaloacetate <=> Citrate. Reaction R00351 (citZ), as in step 1 of module M00009.
2. Citrate <=> cis-Aconitate. Reaction R01325 (acnA), as in step 2 of module M00009.
3. cis-Aconitate <=> Isocitrate. Reaction R01900 (acnA), as in step 2 of module M00009.
4. Isocitrate <=> Glyoxylate. Isocitrate <=> Succinate + Glyoxylate (R00479, EC 4.1.3.1). Catalysed by isocitrate/methylisocitrate lyase: aceA (ASO14_2284).
5. Acetyl-CoA + Glyoxylate <=> (S)-Malate. (S)-Malate + CoA <=> Acetyl-CoA + H2O + Glyoxylate (R00472, EC 2.3.3.9). Catalysed by malate synthase: aceB (ASO14_2283).
6. (S)-Malate <=> Oxaloacetate. Reaction R00342 (mdh), as in step 10 of module M00009.

Ornithine biosynthesis, glutamate => ornithine (module M00028, complete in this genome):
1. L-Glutamate <=> N-Acetyl-L-glutamate. Acetyl-CoA + L-Glutamate <=> CoA + N-Acetyl-L-glutamate (R00259, EC 2.3.1.1). Catalysed by glutamate N-acetyltransferase / amino-acid N-acetyltransferase: argJ (ASO14_1699).
2. N-Acetyl-L-glutamate <=> N-Acetyl-L-glutamate 5-phosphate. ATP + N-Acetyl-L-glutamate <=> ADP + N-Acetyl-L-glutamate 5-phosphate (R02649, EC 2.7.2.8). Catalysed by acetylglutamate kinase: argB (ASO14_1698).
3. N-Acetyl-L-glutamate 5-phosphate <=> N-Acetyl-L-glutamate 5-semialdehyde. N-Acetyl-L-glutamate 5-semialdehyde + Orthophosphate + NADP+ <=> N-Acetyl-L-glutamate 5-phosphate + NADPH + H+ (R03443, EC 1.2.1.38). Catalysed by N-acetyl-gamma-glutamyl-phosphate reductase: argC (ASO14_1700).
4. N-Acetyl-L-glutamate 5-semialdehyde <=> N-Acetylornithine. N-Acetylornithine + 2-Oxoglutarate <=> N-Acetyl-L-glutamate 5-semialdehyde + L-Glutamate (R02283, EC 2.6.1.11). Catalysed by acetylornithine/N-succinyldiaminopimelate aminotransferase: argD (ASO14_1697).
5. N-Acetylornithine <=> L-Ornithine. N-Acetylornithine + L-Glutamate <=> L-Ornithine + N-Acetyl-L-glutamate (R02282, EC 2.3.1.35). Catalysed by glutamate N-acetyltransferase / amino-acid N-acetyltransferase: argJ.

Guanine ribonucleotide biosynthesis, IMP => GDP,GTP (module M00050, complete in this genome):
1. IMP <=> Xanthosine 5'-phosphate. IMP + NAD+ + H2O <=> Xanthosine 5'-phosphate + NADH + H+ (R01130, EC 1.1.1.205). Catalysed by IMP dehydrogenase: guaB (ASO14_2886).
2. Xanthosine 5'-phosphate <=> GMP. ATP + Xanthosine 5'-phosphate + Ammonia <=> AMP + Diphosphate + GMP (R01230, EC 6.3.5.2). Catalysed by GMP synthase (glutamine-hydrolysing): guaA (ASO14_367). Alternatively: ATP + Xanthosine 5'-phosphate + L-Glutamine + H2O <=> AMP + Diphosphate + GMP + L-Glutamate (R01231, EC 6.3.5.2). Catalysed by GMP synthase (glutamine-hydrolysing): guaA.
3. GMP <=> GDP. ATP + GMP <=> ADP + GDP (R00332, EC 2.7.4.8). Catalysed by guanylate kinase: gmk (ASO14_2204).
4. GDP <=> GTP. ATP + GDP <=> ADP + GTP (R00330, EC 2.7.4.6). Catalysed by nucleoside-diphosphate kinase: ndk.

Pyrimidine ribonucleotide biosynthesis, UMP => UDP/UTP,CDP/CTP (module M00052, complete in this genome):
1. UMP <=> UDP. ATP + UMP <=> ADP + UDP (R00158, EC 2.7.4.22). Catalysed by uridylate kinase: pyrH (ASO14_2117).
2. UDP <=> UTP. ATP + UDP <=> ADP + UTP (R00156, EC 2.7.4.6). Catalysed by nucleoside-diphosphate kinase: ndk.
3. UTP <=> CTP. ATP + UTP + Ammonia <=> ADP + Orthophosphate + CTP (R00571, EC 6.3.4.2). Catalysed by CTP synthase: pyrG (ASO14_2556). Alternatively: ATP + UTP + L-Glutamine + H2O <=> ADP + Orthophosphate + CTP + L-Glutamate (R00573, EC 6.3.4.2). Catalysed by CTP synthase: pyrG.
4. CTP <=> CDP. ATP + CDP <=> ADP + CTP (R00570, EC 2.7.4.6). Catalysed by nucleoside-diphosphate kinase: ndk.

NAD biosynthesis, aspartate => quinolinate => NAD (module M00115, complete in this genome):
1. L-Aspartate <=> Iminoaspartate. L-Aspartate + Oxygen <=> Iminoaspartate + Hydrogen peroxide (R00481, EC 1.4.3.16). Catalysed by L-aspartate oxidase: nadB (ASO14_2843).
2. Iminoaspartate <=> Quinolinate. Quinolinate + 2 H2O + Orthophosphate <=> Iminoaspartate + Glycerone phosphate (R04292, EC 2.5.1.72). Catalysed by quinolinate synthase: nadA (ASO14_2845).
3. Quinolinate <=> Nicotinate D-ribonucleotide. Nicotinate D-ribonucleotide + Diphosphate + CO2 <=> Quinolinate + 5-Phospho-alpha-D-ribose 1-diphosphate (R03348, EC 2.4.2.19). Catalysed by nicotinate-nucleotide pyrophosphorylase (carboxylating): nadC (ASO14_2844).
4. Nicotinate D-ribonucleotide <=> Deamino-NAD+. ATP + Nicotinate D-ribonucleotide <=> Diphosphate + Deamino-NAD+ (R03005, EC 2.7.7.18). Catalysed by nicotinate-nucleotide adenylyltransferase: nadD (ASO14_1092).
5. Deamino-NAD+ <=> NAD+. ATP + Deamino-NAD+ + Ammonia <=> AMP + Diphosphate + NAD+ (R00189, EC 6.3.1.5). Catalysed by NAD+ synthase: nadE (ASO14_358).

Pentose phosphate pathway, non-oxidative phase, fructose-6P => ribose-5P (module M00007, complete in this genome):
1. D-Fructose 6-phosphate + D-Glyceraldehyde 3-phosphate <=> D-Erythrose 4-phosphate + D-Xylulose 5-phosphate (R01067, EC 2.2.1.1). Catalysed by transketolase: tkt (ASO14_2032).
2. D-Erythrose 4-phosphate + D-Fructose 6-phosphate <=> Sedoheptulose 7-phosphate + D-Glyceraldehyde 3-phosphate. Sedoheptulose 7-phosphate + D-Glyceraldehyde 3-phosphate <=> D-Erythrose 4-phosphate + D-Fructose 6-phosphate (R08575, EC 2.2.1.2). Catalysed by transaldolase: fsa (ASO14_2548).
3. Sedoheptulose 7-phosphate + D-Glyceraldehyde 3-phosphate <=> D-Ribose 5-phosphate + D-Xylulose 5-phosphate (R01641, EC 2.2.1.1). Catalysed by transketolase: tkt.
4. D-Xylulose 5-phosphate <=> D-Ribulose 5-phosphate. D-Ribulose 5-phosphate <=> D-Xylulose 5-phosphate (R01529, EC 5.1.3.1). Catalysed by ribulose-phosphate 3-epimerase: rpe (ASO14_2193).
5. D-Ribulose 5-phosphate <=> D-Ribose 5-phosphate. D-Ribose 5-phosphate <=> D-Ribulose 5-phosphate (R01056, EC 5.3.1.6). Catalysed by ribose 5-phosphate isomerase B: rpiB (ASO14_2534).

Coenzyme A biosynthesis, pantothenate => CoA (module M00120, complete in this genome):
1. Pantothenate <=> D-4'-Phosphopantothenate. ATP + Pantothenate <=> ADP + D-4'-Phosphopantothenate (R03018, EC 2.7.1.33). Catalysed by type II pantothenate kinase: coaA (ASO14_1906).
2. D-4'-Phosphopantothenate <=> (R)-4'-Phosphopantothenoyl-L-cysteine. CTP + D-4'-Phosphopantothenate + L-Cysteine <=> CMP + Diphosphate + (R)-4'-Phosphopantothenoyl-L-cysteine (R04231, EC 6.3.2.5). Catalysed by phosphopantothenoylcysteine decarboxylase / phosphopantothenate---cysteine ligase: coaBC (ASO14_2202).
3. (R)-4'-Phosphopantothenoyl-L-cysteine <=> Pantetheine 4'-phosphate. (R)-4'-Phosphopantothenoyl-L-cysteine <=> Pantetheine 4'-phosphate + CO2 (R03269, EC 4.1.1.36). Catalysed by phosphopantothenoylcysteine decarboxylase / phosphopantothenate---cysteine ligase: coaBC.
4. Pantetheine 4'-phosphate <=> Dephospho-CoA. ATP + Pantetheine 4'-phosphate <=> Diphosphate + Dephospho-CoA (R03035, EC 2.7.7.3). Catalysed by pantetheine-phosphate adenylyltransferase: coaD (ASO14_2245).
5. Dephospho-CoA <=> CoA. ATP + Dephospho-CoA <=> ADP + CoA (R00130, EC 2.7.1.24). Catalysed by dephospho-CoA kinase: coaE (ASO14_897).

Molybdenum cofactor biosynthesis, GTP => molybdenum cofactor (module M00880, complete in this genome):
1. GTP <=> (8S)-3',8-Cyclo-7,8-dihydroguanosine 5'-triphosphate. GTP + S-Adenosyl-L-methionine + Reduced acceptor <=> (8S)-3',8-Cyclo-7,8-dihydroguanosine 5'-triphosphate + 5'-Deoxyadenosine + L-Methionine + Acceptor (R09394, EC 4.1.99.22). Catalysed by GTP 3',8-cyclase: moaA (ASO14_123).
2. (8S)-3',8-Cyclo-7,8-dihydroguanosine 5'-triphosphate <=> Precursor Z. (8S)-3',8-Cyclo-7,8-dihydroguanosine 5'-triphosphate + H2O <=> Precursor Z + Diphosphate (R11372, EC 4.6.1.17). Catalysed by cyclic pyranopterin monophosphate synthase: moaC (ASO14_125).
3. Precursor Z <=> Molybdopterin. Precursor Z + 2 Thiocarboxy-[sulfur-carrier protein] <=> Molybdopterin + 2 Sulfur-carrier protein (R09395, EC 2.8.1.12). Catalysed by molybdopterin synthase catalytic subunit: ASO14_131.
4. Molybdopterin <=> Adenylated molybdopterin. ATP + Molybdopterin <=> Diphosphate + Adenylated molybdopterin (R09726, EC 2.7.7.75). Catalysed by molybdopterin adenylyltransferase: ASO14_127.
5. Adenylated molybdopterin <=> Molybdoenzyme molybdenum cofactor. Adenylated molybdopterin + Molybdate <=> Molybdoenzyme molybdenum cofactor + AMP + H2O (R09735, EC 2.10.1.1). Catalysed by molybdopterin molybdotransferase: ASO14_129.

GABA (gamma-Aminobutyrate) shunt (module M00027, complete in this genome):
1. L-Glutamate <=> 4-Aminobutanoate. L-Glutamate <=> 4-Aminobutanoate + CO2 (R00261, EC 4.1.1.15). Catalysed by glutamate decarboxylase: ASO14_141.
2. 4-Aminobutanoate <=> Succinate semialdehyde. 4-Aminobutanoate + 2-Oxoglutarate <=> Succinate semialdehyde + L-Glutamate (R01648, EC 2.6.1.19). Catalysed by 4-aminobutyrate aminotransferase / (S)-3-amino-2-methylpropionate transaminase / 5-aminovalerate transaminase: gabT (ASO14_653).
3. Succinate semialdehyde <=> Succinate. Succinate semialdehyde + NAD+ + H2O <=> Succinate + NADH + H+ (R00713, EC 1.2.1.16). Catalysed by succinate-semialdehyde dehydrogenase / glutarate-semialdehyde dehydrogenase: gabD (ASO14_654). Alternatively: Succinate semialdehyde + NADP+ + H2O <=> Succinate + NADPH + H+ (R00714, EC 1.2.1.16, 1.2.1.79). Catalysed by succinate-semialdehyde dehydrogenase / glutarate-semialdehyde dehydrogenase: gabD.

Adenine ribonucleotide biosynthesis, IMP => ADP,ATP (module M00049, complete in this genome):
1. IMP <=> N6-(1,2-Dicarboxyethyl)-AMP. GTP + IMP + L-Aspartate <=> GDP + Orthophosphate + N6-(1,2-Dicarboxyethyl)-AMP (R01135, EC 6.3.4.4). Catalysed by adenylosuccinate synthase: purA (ASO14_2918).
2. N6-(1,2-Dicarboxyethyl)-AMP <=> AMP. N6-(1,2-Dicarboxyethyl)-AMP <=> Fumarate + AMP (R01083, EC 4.3.2.2). Catalysed by adenylosuccinate lyase: purB.
3. AMP <=> ADP. ATP + AMP <=> 2 ADP (R00127, EC 2.7.4.3). Catalysed by adenylate kinase: adk (ASO14_58).
4. ADP <=> ATP. ATP + NDP <=> ADP + Nucleoside triphosphate (R00331, EC 2.7.4.6). Catalysed by nucleoside-diphosphate kinase: ndk.

Polyamine biosynthesis, arginine => agmatine => putrescine => spermidine (module M00133, complete in this genome):
1. L-Arginine <=> Agmatine. L-Arginine <=> Agmatine + CO2 (R00566, EC 4.1.1.19). Catalysed by arginine decarboxylase: ASO14_1603.
2. Agmatine <=> Putrescine. Agmatine + H2O <=> Putrescine + Urea (R01157, EC 3.5.3.11). Catalysed by agmatinase: speB (ASO14_1600).
3. New starting compound: S-Adenosyl-L-methionine <=> S-Adenosylmethioninamine. S-Adenosyl-L-methionine + H+ <=> S-Adenosylmethioninamine + CO2 (R00178, EC 4.1.1.50). Catalysed by S-adenosylmethionine decarboxylase: speD (ASO14_1602).
4. S-Adenosylmethioninamine + Putrescine <=> Spermidine. S-Adenosylmethioninamine + Putrescine <=> 5'-Methylthioadenosine + Spermidine (R01920, EC 2.5.1.16). Catalysed by spermidine synthase: speE (ASO14_1601).

C1-unit interconversion, prokaryotes (module M00140, complete in this genome):
1. Tetrahydrofolate <=> 5,10-Methylenetetrahydrofolate. 5,10-Methylenetetrahydrofolate + Glycine + H2O <=> Tetrahydrofolate + L-Serine (R00945, EC 2.1.2.1). Catalysed by glycine hydroxymethyltransferase: ASO14_2532.
2. 5,10-Methylenetetrahydrofolate <=> 5,10-Methenyltetrahydrofolate. 5,10-Methylenetetrahydrofolate + NADP+ <=> 5,10-Methenyltetrahydrofolate + NADPH (R01220, EC 1.5.1.5). Catalysed by methylenetetrahydrofolate dehydrogenase (NADP+) / methenyltetrahydrofolate cyclohydrolase: ASO14_1270.
3. 5,10-Methenyltetrahydrofolate <=> 10-Formyltetrahydrofolate. 5,10-Methenyltetrahydrofolate + H2O <=> 10-Formyltetrahydrofolate + H+ (R01655, EC 3.5.4.9). Catalysed by methylenetetrahydrofolate dehydrogenase (NADP+) / methenyltetrahydrofolate cyclohydrolase: ASO14_1270.
4. 10-Formyltetrahydrofolate <=> Tetrahydrofolate. Tetrahydrofolate + Formate + ATP <=> ADP + Orthophosphate + 10-Formyltetrahydrofolate (R00943, EC 6.3.4.3). Catalysed by formate--tetrahydrofolate ligase: ASO14_1898.

Assimilatory sulfate reduction, sulfate => H2S (module M00176, complete in this genome):
1. Sulfate <=> Adenylyl sulfate. ATP + Sulfate <=> Diphosphate + Adenylyl sulfate (R00529, EC 2.7.7.4). Catalysed by sulfate adenylyltransferase: sat (ASO14_2314).
2. Adenylyl sulfate <=> 3'-Phosphoadenylyl sulfate. ATP + Adenylyl sulfate <=> ADP + 3'-Phosphoadenylyl sulfate (R00509, EC 2.7.1.25). Catalysed by adenylylsulfate kinase: cysC (ASO14_2313).
3. 3'-Phosphoadenylyl sulfate <=> Sulfite. Thioredoxin + 3'-Phosphoadenylyl sulfate <=> Thioredoxin disulfide + Sulfite + Adenosine 3',5'-bisphosphate (R02021, EC 1.8.4.8). Catalysed by phosphoadenosine phosphosulfate reductase: ASO14_2315.
4. Sulfite <=> Hydrogen sulfide. Hydrogen sulfide + 3 NADP+ + 3 H2O <=> Sulfite + 3 NADPH + 3 H+ (R00858, EC 1.8.1.2). Catalysed by sulfite reductase (NADPH) flavoprotein alpha-component: ASO14_1318; sulfite reductase (NADPH) hemoprotein beta-component: cysI (ASO14_1319).

Glycine cleavage system (module M00621, complete in this genome):
1. Glycine + Lipoylprotein <=> [Protein]-S8-aminomethyldihydrolipoyllysine + CO2 (R03425, EC 1.4.4.2). Catalysed by glycine cleavage system P protein (glycine dehydrogenase) subunit 1: ASO14_1251; glycine cleavage system P protein (glycine dehydrogenase) subunit 2: ASO14_1252.
2. [Protein]-S8-aminomethyldihydrolipoyllysine + Tetrahydrofolate <=> Dihydrolipoylprotein + 5,10-Methylenetetrahydrofolate + Ammonia (R04125, EC 2.1.2.10). Catalysed by glycine cleavage system T protein (aminomethyltransferase): gcvT (ASO14_1250).
3. Dihydrolipoylprotein <=> Lipoylprotein. Dihydrolipoylprotein + NAD+ <=> Lipoylprotein + NADH + H+ (R03815, EC 1.8.1.4). Catalysed by dihydrolipoyl dehydrogenase: lpdA.
4. From the substrate of step 2: Glycine + Tetrahydrofolate <=> Ammonia + 5,10-Methylenetetrahydrofolate. Glycine + Tetrahydrofolate + NAD+ <=> 5,10-Methylenetetrahydrofolate + Ammonia + CO2 + NADH + H+ (R01221, EC 1.4.1.27). Catalysed by glycine cleavage system P protein (glycine dehydrogenase) subunit 1: ASO14_1251; glycine cleavage system P protein (glycine dehydrogenase) subunit 2: ASO14_1252; dihydrolipoyl dehydrogenase: lpdA; glycine cleavage system T protein (aminomethyltransferase): gcvT; glycine cleavage system H protein: gcvH (ASO14_674).

Leucine biosynthesis, 2-oxoisovalerate => 2-oxoisocaproate (module M00432, complete in this genome):
1. 3-Methyl-2-oxobutanoic acid + Acetyl-CoA <=> alpha-Isopropylmalate. alpha-Isopropylmalate + CoA <=> Acetyl-CoA + 3-Methyl-2-oxobutanoic acid + H2O (R01213, EC 2.3.3.13). Catalysed by 2-isopropylmalate synthase: leuA (ASO14_1762).
2. alpha-Isopropylmalate => (2R,3S)-3-Isopropylmalate. alpha-Isopropylmalate <=> 2-Isopropylmaleate + H2O (R03968, EC 4.2.1.33). Catalysed by 3-isopropylmalate/(R)-2-methylmalate dehydratase large subunit: leuC (ASO14_1585); 3-isopropylmalate/(R)-2-methylmalate dehydratase small subunit: leuD (ASO14_1584). Then: (2R,3S)-3-Isopropylmalate <=> 2-Isopropylmaleate + H2O (R04001, EC 4.2.1.33). Catalysed by 3-isopropylmalate/(R)-2-methylmalate dehydratase large subunit: leuC; 3-isopropylmalate/(R)-2-methylmalate dehydratase small subunit: leuD.
3. (2R,3S)-3-Isopropylmalate <=> 4-Methyl-2-oxopentanoate. (2R,3S)-3-Isopropylmalate + NAD+ <=> (2S)-2-Isopropyl-3-oxosuccinate + NADH + H+ (R04426, EC 1.1.1.85). Catalysed by 3-isopropylmalate dehydrogenase: leuB (ASO14_1586). Then: 4-Methyl-2-oxopentanoate + CO2 <=> (2S)-2-Isopropyl-3-oxosuccinate (R01652). Non-enzymatic.

Fatty acid biosynthesis, initiation (module M00082, complete in this genome):
1. Acetyl-CoA <=> Malonyl-CoA. ATP + Acetyl-CoA + HCO3- <=> ADP + Orthophosphate + Malonyl-CoA (R00742, EC 6.4.1.2). Catalysed by acetyl-CoA carboxylase, biotin carboxylase subunit: accC (ASO14_1267); acetyl-CoA carboxylase carboxyl transferase subunit alpha: accA (ASO14_885); acetyl-CoA carboxylase carboxyl transferase subunit beta: accD (ASO14_884); acetyl-CoA carboxylase biotin carboxyl carrier protein: accB (ASO14_1266).
2. Malonyl-CoA <=> Malonyl-[acyl-carrier protein]. Malonyl-CoA + Acyl-carrier protein <=> CoA + Malonyl-[acyl-carrier protein] (R01626, EC 2.3.1.39). Catalysed by [acyl-carrier-protein] S-malonyltransferase: fabD (ASO14_2183).
3. From the substrate of step 1: Acetyl-CoA <=> Acetyl-[acyl-carrier protein]. Reaction R01624. No gene is listed for this step.
4. Acetyl-[acyl-carrier protein] + Malonyl-[acyl-carrier protein] <=> Acetoacetyl-[acp]. Reaction R04355 (fabF), as in step 1 of module M00083.
- Alternative to steps 3-4: Acetyl-CoA + Malonyl-[acyl-carrier protein] <=> Acetoacetyl-[acp]. Acetyl-CoA + Malonyl-[acyl-carrier protein] <=> Acetoacetyl-[acp] + CoA + CO2 (R10707, EC 2.3.1.180). Catalysed by 3-oxoacyl-[acyl-carrier-protein] synthase III: fabH (ASO14_2359).

Proline metabolism (module M00972, complete in this genome):
1. L-Ornithine <=> L-Glutamate 5-semialdehyde. L-Ornithine + 2-Oxoglutarate <=> L-Glutamate 5-semialdehyde + L-Glutamate (R00667, EC 2.6.1.13). Catalysed by ornithine--oxo-acid transaminase: rocD (ASO14_738).
2. L-Glutamate 5-semialdehyde <=> (S)-1-Pyrroline-5-carboxylate. L-Glutamate 5-semialdehyde <=> (S)-1-Pyrroline-5-carboxylate + H2O (R03314). Non-enzymatic.
3. (S)-1-Pyrroline-5-carboxylate <=> L-Proline. L-Proline + NAD+ <=> (S)-1-Pyrroline-5-carboxylate + NADH + H+ (R01248, EC 1.5.1.2). Catalysed by pyrroline-5-carboxylate reductase: proC (ASO14_1350), proC (ASO14_1637). Alternatively: L-Proline + NADP+ <=> (S)-1-Pyrroline-5-carboxylate + NADPH + H+ (R01251, EC 1.5.1.2). Catalysed by pyrroline-5-carboxylate reductase: proC.
4. L-Proline <=> (S)-1-Pyrroline-5-carboxylate. L-Proline + Quinone <=> (S)-1-Pyrroline-5-carboxylate + Hydroquinone (R01253, EC 1.5.5.2). Catalysed by proline dehydrogenase: ASO14_351, ASO14_966.

Thiamine salvage pathway, HMP/HET => TMP (module M00899, complete in this genome):
1. 5-(2-Hydroxyethyl)-4-methylthiazole <=> 4-Methyl-5-(2-phosphooxyethyl)thiazole. ATP + 5-(2-Hydroxyethyl)-4-methylthiazole <=> ADP + 4-Methyl-5-(2-phosphooxyethyl)thiazole (R04448, EC 2.7.1.50). Catalysed by hydroxyethylthiazole kinase: thiM (ASO14_1438).
2. New starting compound: 4-Amino-5-hydroxymethyl-2-methylpyrimidine <=> 4-Amino-2-methyl-5-(phosphooxymethyl)pyrimidine. ATP + 4-Amino-5-hydroxymethyl-2-methylpyrimidine <=> ADP + 4-Amino-2-methyl-5-(phosphooxymethyl)pyrimidine (R03471, EC 2.7.1.49). Catalysed by hydroxymethylpyrimidine/phosphomethylpyrimidine kinase: thiD (ASO14_1437).
3. 4-Amino-2-methyl-5-(phosphooxymethyl)pyrimidine <=> 4-Amino-5-hydroxymethyl-2-methylpyrimidine diphosphate. ATP + 4-Amino-2-methyl-5-(phosphooxymethyl)pyrimidine <=> ADP + 4-Amino-5-hydroxymethyl-2-methylpyrimidine diphosphate (R04509, EC 2.7.4.7). Catalysed by hydroxymethylpyrimidine/phosphomethylpyrimidine kinase: thiD.
4. 4-Amino-5-hydroxymethyl-2-methylpyrimidine diphosphate + 4-Methyl-5-(2-phosphooxyethyl)thiazole <=> Thiamin monophosphate. 4-Amino-5-hydroxymethyl-2-methylpyrimidine diphosphate + 4-Methyl-5-(2-phosphooxyethyl)thiazole <=> Diphosphate + Thiamin monophosphate (R03223, EC 2.5.1.3). Catalysed by thiamine-phosphate pyrophosphorylase: thiE (ASO14_1436).

Proline biosynthesis, glutamate => proline (module M00015, complete in this genome):
1. L-Glutamate <=> L-Glutamyl 5-phosphate. ATP + L-Glutamate <=> ADP + L-Glutamyl 5-phosphate (R00239, EC 2.7.2.11). Catalysed by glutamate 5-kinase: proB (ASO14_1378).
2. L-Glutamyl 5-phosphate <=> L-Glutamate 5-semialdehyde. L-Glutamate 5-semialdehyde + Orthophosphate + NADP+ <=> L-Glutamyl 5-phosphate + NADPH + H+ (R03313, EC 1.2.1.41). Catalysed by glutamate-5-semialdehyde dehydrogenase: proA (ASO14_1379).
3. L-Glutamate 5-semialdehyde <=> (S)-1-Pyrroline-5-carboxylate. L-Glutamate 5-semialdehyde <=> (S)-1-Pyrroline-5-carboxylate + H2O (R03314). Non-enzymatic.
4. (S)-1-Pyrroline-5-carboxylate <=> L-Proline. Reaction R01251 (proC), as in step 3 of module M00972.

Pyruvate oxidation, pyruvate => acetyl-CoA (module M00307, complete in this genome):
1. Pyruvate + Thiamin diphosphate => 2-(alpha-Hydroxyethyl)thiamine diphosphate. Pyruvate + Thiamin diphosphate <=> 2-(alpha-Hydroxyethyl)thiamine diphosphate + CO2 (R00014, EC 1.2.4.1, 2.2.1.6). Catalysed by pyruvate dehydrogenase E1 component subunit alpha: pdhA (ASO14_2277); pyruvate dehydrogenase E1 component subunit beta: pdhB (ASO14_2276); acetolactate synthase I/II/III large subunit: ilvB; acetolactate synthase I/III small subunit: ilvN.
2. 2-(alpha-Hydroxyethyl)thiamine diphosphate + Enzyme N6-(lipoyl)lysine <=> [Dihydrolipoyllysine-residue acetyltransferase] S-acetyldihydrolipoyllysine + Thiamin diphosphate (R03270, EC 1.2.4.1). Catalysed by pyruvate dehydrogenase E1 component subunit alpha: pdhA; pyruvate dehydrogenase E1 component subunit beta: pdhB.
3. [Dihydrolipoyllysine-residue acetyltransferase] S-acetyldihydrolipoyllysine => Acetyl-CoA + Enzyme N6-(dihydrolipoyl)lysine. Acetyl-CoA + Enzyme N6-(dihydrolipoyl)lysine <=> CoA + [Dihydrolipoyllysine-residue acetyltransferase] S-acetyldihydrolipoyllysine (R02569, EC 2.3.1.12). Catalysed by pyruvate dehydrogenase E2 component (dihydrolipoyllysine-residue acetyltransferase): pdhC (ASO14_2275).
